Pathway: Metabolic pathways - Leptospira noguchii (part 5 of 5)
KEGG pathway lno01100
Organism: Leptospira noguchii (Prokaryotes > Bacteria > Spirochaetota > Leptospira)
Projected from a reference pathway through KEGG orthologs, so not all of it need apply to this organism.

[Further reactions]
* UDP-N-acetylmuramoyl-L-alanyl-gamma-D-glutamyl-meso-2,6-diaminopimelate <=> UDP-N-acetylmuramoyl-L-alanyl-D-glutamyl-6-carboxy-L-lysyl-D-alanyl-D-alanine. ATP + UDP-N-acetylmuramoyl-L-alanyl-gamma-D-glutamyl-meso-2,6-diaminopimelate + D-Alanyl-D-alanine <=> ADP + Orthophosphate + UDP-N-acetylmuramoyl-L-alanyl-D-glutamyl-6-carboxy-L-lysyl-D-alanyl-D-alanine (R04617, EC 6.3.2.10). Catalysed by UDP-N-acetylmuramoyl-tripeptide--D-alanyl-D-alanine ligase: murF (MAL08_07055).
* UDP-N-acetylmuramoyl-L-alanyl-D-glutamyl-6-carboxy-L-lysyl-D-alanyl-D-alanine <=> Undecaprenyl-diphospho-N-acetylmuramoyl-L-alanyl-D-glutamyl-meso-2,6-diaminopimeloyl-D-alanyl-D-alanine. UDP-N-acetylmuramoyl-L-alanyl-D-glutamyl-6-carboxy-L-lysyl-D-alanyl-D-alanine + di-trans,poly-cis-Undecaprenyl phosphate <=> UMP + Undecaprenyl-diphospho-N-acetylmuramoyl-L-alanyl-D-glutamyl-meso-2,6-diaminopimeloyl-D-alanyl-D-alanine (R05630, EC 2.7.8.13). Catalysed by phospho-N-acetylmuramoyl-pentapeptide-transferase: mraY (MAL08_09040).
* Undecaprenyl-diphospho-N-acetylmuramoyl-L-alanyl-D-glutamyl-meso-2,6-diaminopimeloyl-D-alanyl-D-alanine <=> Undecaprenyl-diphospho-N-acetylmuramoyl-(N-acetylglucosamine)-L-alanyl-D-glutamyl-meso-2,6-diaminopimeloyl-D-alanyl-D-alanine. Undecaprenyl-diphospho-N-acetylmuramoyl-L-alanyl-D-glutamyl-meso-2,6-diaminopimeloyl-D-alanyl-D-alanine + UDP-N-acetyl-alpha-D-glucosamine <=> Undecaprenyl-diphospho-N-acetylmuramoyl-(N-acetylglucosamine)-L-alanyl-D-glutamyl-meso-2,6-diaminopimeloyl-D-alanyl-D-alanine + UDP (R05032, EC 2.4.1.227). Catalysed by UDP-N-acetylglucosamine--N-acetylmuramyl-(pentapeptide) pyrophosphoryl-undecaprenol N-acetylglucosamine transferase: MAL08_09030.
* UDP-glucose <=> D-Glucose 1-phosphate. UDP-glucose + H2O <=> UMP + D-Glucose 1-phosphate (R00287, EC 3.6.1.9). Catalysed by nucleoside triphosphate diphosphatase: mazG.
* Sucrose <=> D-Glucose + D-Fructose. Sucrose + H2O <=> D-Fructose + D-Glucose (R00801, EC 3.2.1.10). Catalysed by oligo-1,6-glucosidase: MAL08_07060.
* D-Glucuronolactone <=> D-Glucarate. D-Glucuronolactone + NAD+ + 2 H2O <=> D-Glucarate + NADH + H+ (R02957, EC 1.2.1.3). Catalysed by aldehyde dehydrogenase (NAD+): MAL08_13855.
* O-Succinyl-L-homoserine <=> 2-Oxobutanoate. O-Succinyl-L-homoserine + H2O <=> 2-Oxobutanoate + Succinate + Ammonia (R00999, EC 2.5.1.48). Catalysed by cystathionine gamma-synthase: MAL08_00530.
* O-Succinyl-L-homoserine <=> L-Homocysteine. O-Succinyl-L-homoserine + Hydrogen sulfide <=> L-Homocysteine + Succinate (R01288, EC 2.5.1.48). Catalysed by cystathionine gamma-synthase: MAL08_00530.
* Indole-3-acetaldehyde <=> Indole-3-acetate. Indole-3-acetaldehyde + NAD+ + H2O <=> Indole-3-acetate + NADH + H+ (R02678, EC 1.2.1.3). Catalysed by aldehyde dehydrogenase (NAD+): MAL08_13855.
* (Indol-3-yl)acetamide <=> Indole-3-acetate. (Indol-3-yl)acetamide + H2O <=> Indole-3-acetate + Ammonia (R03096, EC 3.5.1.4). Catalysed by amidase: MAL08_12525.
* 4-Hydroxybenzoyl-CoA <=> 4-Hydroxybenzoate. 4-Hydroxybenzoyl-CoA + H2O <=> 4-Hydroxybenzoate + CoA (R01301, EC 3.1.2.23). Catalysed by 4-hydroxybenzoyl-CoA thioesterase: MAL08_03200.
* 3-Hydroxyanthranilate <=> Cinnavalininate. 2 3-Hydroxyanthranilate + 4 Oxygen <=> Cinnavalininate + 2 Superoxide + 2 Hydrogen peroxide + 2 H+ (R02670, EC 1.11.1.6). Catalysed by catalase: MAL08_07685.
* Nicotinate D-ribonucleotide <=> Deamino-NAD+. Deamino-NAD+ + H2O <=> AMP + Nicotinate D-ribonucleotide (R03004, EC 3.6.1.9). Catalysed by nucleoside triphosphate diphosphatase: mazG.
* Nicotinate D-ribonucleotide <=> Nicotinate D-ribonucleoside. Nicotinate D-ribonucleotide + H2O <=> Nicotinate D-ribonucleoside + Orthophosphate (R03346, EC 3.1.3.5). Catalysed by 5'/3'-nucleotidase: surE.
* NAD+ <=> Nicotinamide. NAD+ + Histone N6-acetyl-L-lysine + H2O <=> Nicotinamide + Histone-L-lysine + O-Acetyl-ADP-ribose + H+ (R10633, EC 2.3.1.286). Catalysed by NAD-dependent protein deacetylase/lipoamidase: MAL08_08425.
* NAD+ <=> Nicotinamide. NAD+ + Protein N6-acetyl-L-lysine + H2O <=> Nicotinamide + Protein lysine + O-Acetyl-ADP-ribose + H+ (R10634, EC 2.3.1.286). Catalysed by NAD-dependent protein deacetylase/lipoamidase: MAL08_08425.
* NAD+ <=> NADP+. NADPH + NAD+ + H+ <=> NADP+ + NADH + H+ (R13176, EC 7.1.1.1). Catalysed by proton-translocating NAD(P)+ transhydrogenase subunit alpha: MAL08_00250, MAL08_01465; proton-translocating NAD(P)+ transhydrogenase subunit beta: MAL08_01470.
* dGDP <=> dGTP. dGTP + Pyruvate <=> dGDP + Phosphoenolpyruvate (R01858, EC 2.7.1.40). Catalysed by pyruvate kinase: pyk.
* dGDP <=> dGMP. ATP + dGMP <=> ADP + dGDP (R02090, EC 2.7.4.8). Catalysed by guanylate kinase: MAL08_06895.
* dCDP <=> dCMP. ATP + dCMP <=> ADP + dCDP (R01665, EC 2.7.4.25). Catalysed by CMP/dCMP kinase: cmk.
* L-Alanine <=> D-Alanine (R00401, EC 5.1.1.1). Catalysed by alanine racemase: alr (MAL08_19225).
* 4-Guanidinobutanamide <=> 4-Guanidinobutanoate. 4-Guanidinobutanamide + H2O <=> 4-Guanidinobutanoate + Ammonia (R03180, EC 3.5.1.4). Catalysed by amidase: MAL08_12525.
* Indole <=> L-Tryptophan. L-Serine + Indole <=> L-Tryptophan + H2O (R00674, EC 4.2.1.20). Catalysed by tryptophan synthase alpha chain: trpA; tryptophan synthase beta chain: trpB.
* Pyridoxal phosphate <=> Pyridoxamine phosphate. Pyridoxamine phosphate + H2O + Oxygen <=> Pyridoxal phosphate + Ammonia + Hydrogen peroxide (R00277, EC 1.4.3.5). Catalysed by pyridoxamine 5'-phosphate oxidase: pdxH.
* O-Phospho-L-serine <=> L-Cysteine. O-Phospho-L-serine + Hydrogen sulfide <=> L-Cysteine + Orthophosphate (R07274, EC 2.5.1.47). Catalysed by cysteine synthase: MAL08_09740, cysK.
* Thymine <=> Thymidine. Thymidine + Orthophosphate <=> Thymine + 2-Deoxy-D-ribose 1-phosphate (R01570, EC 2.4.2.2). Catalysed by purine/pyrimidine-nucleoside phosphorylase: MAL08_04315.
* dTTP <=> dTMP. dTTP + H2O <=> dTMP + Diphosphate (R11323, EC 3.6.1.9, 3.6.1.-). Catalysed by nucleoside triphosphate diphosphatase: mazG; nucleoside triphosphate pyrophosphatase: MAL08_00085.
* Thymidine <=> dTMP. dTMP + H2O <=> Thymidine + Orthophosphate (R01569, EC 3.1.3.5). Catalysed by 5'/3'-nucleotidase: surE.
* 7,8-Diaminononanoate <=> 8-Amino-7-(carboxyamino)nonanoate. 7,8-Diaminononanoate + CO2 <=> 8-Amino-7-(carboxyamino)nonanoate (R12933, EC 6.3.3.3). Catalysed by dethiobiotin synthetase: bioD.
* 3-Oxopimeloyl-CoA <=> Glutaryl-CoA. 3-Oxopimeloyl-CoA + CoA <=> Glutaryl-CoA + Acetyl-CoA (R05586, EC 2.3.1.16). Catalysed by acetyl-CoA acyltransferase: MAL08_06570, MAL08_16675.
* Biotin <=> Biotinyl-5'-AMP. ATP + Biotin <=> Diphosphate + Biotinyl-5'-AMP (R01074, EC 6.3.4.15). Catalysed by BirA family transcriptional regulator, biotin operon repressor / biotin---[acetyl-CoA-carboxylase] ligase: MAL08_14000.
* Biotinyl-5'-AMP <=> Holo-[carboxylase]. Biotinyl-5'-AMP + Apo-[carboxylase] <=> AMP + Holo-[carboxylase] (R05145, EC 6.3.4.15). Catalysed by BirA family transcriptional regulator, biotin operon repressor / biotin---[acetyl-CoA-carboxylase] ligase: MAL08_14000.
* HCO3- <=> CO2. HCO3- + H+ <=> CO2 + H2O (R10092, EC 4.2.1.1). Catalysed by carbonic anhydrase: MAL08_15305; carbonic anhydrase: MAL08_10775.
* 4a-Hydroxytetrahydrobiopterin <=> Dihydrobiopterin. 4a-Hydroxytetrahydrobiopterin <=> Dihydrobiopterin + H2O (R04734, EC 4.2.1.96). Catalysed by 4a-hydroxytetrahydrobiopterin dehydratase: MAL08_19315.
* N-Acylsphingosine <=> Sphingomyelin. Sphingomyelin + H2O <=> N-Acylsphingosine + Choline phosphate (R02541, EC 3.1.4.12). Catalysed by sphingomyelin phosphodiesterase: sph (MAL08_04765), sph (MAL08_04770), sph (MAL08_16385), sph (MAL08_16405).
* Reduced FMN <=> Prenylated FMNH2. Dimethylallyl phosphate + Reduced FMN <=> Prenylated FMNH2 + Orthophosphate (R11225, EC 2.5.1.129). Catalysed by flavin prenyltransferase: MAL08_10015.
* Propanoate <=> Propanoyl-CoA. ATP + Propanoate + CoA <=> AMP + Diphosphate + Propanoyl-CoA (R00925, EC 6.2.1.1). Catalysed by acetyl-CoA synthetase: acs.
* D-Tagatose 6-phosphate <=> D-Tagatose 1,6-bisphosphate. D-Tagatose 6-phosphate + ATP <=> D-Tagatose 1,6-bisphosphate + ADP (R03236, EC 2.7.1.11). Catalysed by 6-phosphofructokinase 1: MAL08_18250.
* D-Tagatose 6-phosphate <=> D-Tagatose 1,6-bisphosphate. CTP + D-Tagatose 6-phosphate <=> CDP + D-Tagatose 1,6-bisphosphate (R03237, EC 2.7.1.11). Catalysed by 6-phosphofructokinase 1: MAL08_18250.
* D-Tagatose 6-phosphate <=> D-Tagatose 1,6-bisphosphate. UTP + D-Tagatose 6-phosphate <=> UDP + D-Tagatose 1,6-bisphosphate (R03238, EC 2.7.1.11). Catalysed by 6-phosphofructokinase 1: MAL08_18250.
* D-Tagatose 6-phosphate <=> D-Tagatose 1,6-bisphosphate. ITP + D-Tagatose 6-phosphate <=> IDP + D-Tagatose 1,6-bisphosphate (R03239, EC 2.7.1.11). Catalysed by 6-phosphofructokinase 1: MAL08_18250.
* myo-Inositol 4-phosphate <=> myo-Inositol. myo-Inositol 4-phosphate + H2O <=> myo-Inositol + Orthophosphate (R01186, EC 3.1.3.25). Catalysed by myo-inositol-1(or 4)-monophosphatase: MAL08_00155, MAL08_01025, MAL08_09930.
* 4-Aminobutyraldehyde <=> 4-Aminobutanoate. 4-Aminobutyraldehyde + NADP+ + H2O <=> 4-Aminobutanoate + NADPH + H+ (R01986, EC 1.2.1.3). Catalysed by aldehyde dehydrogenase (NAD+): MAL08_13855.
* 4-Aminobutyraldehyde <=> 4-Aminobutanoate. 4-Aminobutyraldehyde + NAD+ + H2O <=> 4-Aminobutanoate + NADH + H+ (R02549, EC 1.2.1.3). Catalysed by aldehyde dehydrogenase (NAD+): MAL08_13855.
* 3,4-Dihydroxymandelaldehyde <=> 3,4-Dihydroxyphenylethyleneglycol. 3,4-Dihydroxyphenylethyleneglycol + NAD+ <=> 3,4-Dihydroxymandelaldehyde + NADH + H+ (R04880, EC 1.1.1.1). Catalysed by alcohol dehydrogenase, propanol-preferring: MAL08_04005.
* Creatinine <=> N-Methylhydantoin. Creatinine + H2O <=> N-Methylhydantoin + Ammonia (R02922, EC 3.5.4.21). Catalysed by cytosine/creatinine deaminase: MAL08_17595.
* Raffinose <=> Sucrose. Raffinose + H2O <=> D-Galactose + Sucrose (R01103, EC 3.2.1.22). Catalysed by alpha-galactosidase: MAL08_05720.
* Melibiose <=> D-Glucose. Melibiose + H2O <=> D-Galactose + D-Glucose (R01101, EC 3.2.1.22). Catalysed by alpha-galactosidase: MAL08_05720.
* D-Gal alpha 1->6D-Gal alpha 1->6D-Glucose <=> D-Galactose. D-Gal alpha 1->6D-Gal alpha 1->6D-Glucose + H2O <=> D-Galactose + Melibiose (R05549, EC 3.2.1.22). Catalysed by alpha-galactosidase: MAL08_05720.
* Raffinose <=> Stachyose. Stachyose + H2O <=> Raffinose + D-Galactose (R03634, EC 3.2.1.22). Catalysed by alpha-galactosidase: MAL08_05720.
* sn-Glycerol 3-phosphate <=> Glycerone phosphate. sn-Glycerol 3-phosphate + NAD+ <=> Glycerone phosphate + NADH + H+ (R00842, EC 1.1.1.94). Catalysed by glycerol-3-phosphate dehydrogenase (NAD(P)+): MAL08_01695.
* sn-Glycerol 3-phosphate <=> Glycerone phosphate. sn-Glycerol 3-phosphate + NADP+ <=> Glycerone phosphate + NADPH + H+ (R00844, EC 1.1.1.94). Catalysed by glycerol-3-phosphate dehydrogenase (NAD(P)+): MAL08_01695.
* sn-Glycerol 3-phosphate <=> Glycerol. ATP + Glycerol <=> ADP + sn-Glycerol 3-phosphate (R00847, EC 2.7.1.30). Catalysed by glycerol kinase: MAL08_02455, glpK (MAL08_09640).
* sn-Glycerol 3-phosphate <=> Glycerone phosphate. sn-Glycerol 3-phosphate + FAD <=> Glycerone phosphate + FADH2 (R00848, EC 1.1.5.3). Catalysed by glycerol-3-phosphate dehydrogenase: MAL08_08350, MAL08_08460.
* sn-Glycerol 3-phosphate <=> 1-Acyl-sn-glycerol 3-phosphate. Acyl phosphate + sn-Glycerol 3-phosphate <=> 1-Acyl-sn-glycerol 3-phosphate + Orthophosphate (R12241, EC 2.3.1.275). Catalysed by acyl phosphate:glycerol-3-phosphate acyltransferase: plsY (MAL08_06255).
* Acylglycerone phosphate <=> O-Alkylglycerone phosphate. Acylglycerone phosphate + Long-chain alcohol <=> O-Alkylglycerone phosphate + Long-chain acid anion (R04311, EC 2.5.1.26). Catalysed by alkyldihydroxyacetonephosphate synthase: MAL08_08465.
* 3-(Methylthio)propanoate <=> 1,2-Dihydroxy-5-(methylthio)pent-1-en-3-one. 1,2-Dihydroxy-5-(methylthio)pent-1-en-3-one + Oxygen <=> 3-(Methylthio)propanoate + Formate + CO (R07363, EC 1.13.11.53). Catalysed by 1,2-dihydroxy-3-keto-5-methylthiopentene dioxygenase: MAL08_18355.
* 1-Aminocyclopropane-1-carboxylate <=> 2-Oxobutanoate. 1-Aminocyclopropane-1-carboxylate + H2O <=> 2-Oxobutanoate + Ammonia (R00997, EC 3.5.99.7). Catalysed by 1-aminocyclopropane-1-carboxylate deaminase: MAL08_07830.
* Lactosylceramide <=> Globotriaosylceramide. H2O + Globotriaosylceramide <=> D-Galactose + Lactosylceramide (R05961, EC 3.2.1.22). Catalysed by alpha-galactosidase: MAL08_05720.
* CDP-diacylglycerol <=> Phosphatidylglycerophosphate. CDP-diacylglycerol + sn-Glycerol 3-phosphate <=> CMP + Phosphatidylglycerophosphate (R01801, EC 2.7.8.5). Catalysed by CDP-diacylglycerol---glycerol-3-phosphate 3-phosphatidyltransferase: MAL08_09235.
* CDP-diacylglycerol + Phosphatidylglycerol <=> Cardiolipin. Phosphatidylglycerol + CDP-diacylglycerol <=> Cardiolipin + CMP (R02030, EC 2.7.8.41). Catalysed by cardiolipin synthase (CMP-forming): pgsA (MAL08_05485).
* D-Glucose 6-phosphate <=> D-Glucose. ATP + D-Glucose <=> ADP + D-Glucose 6-phosphate (R00299, EC 2.7.1.2). Catalysed by glucokinase: MAL08_06925.
* D-Glucose 6-phosphate <=> D-Fructose 6-phosphate (R00771, EC 5.3.1.9). Catalysed by glucose-6-phosphate isomerase: MAL08_01905.
* Glutathione <=> Cys-Gly. Glutathione + H2O <=> Cys-Gly + L-Glutamate (R00494, EC 3.4.19.13). Catalysed by gamma-glutamyltranspeptidase / glutathione hydrolase: ggt (MAL08_09705).
* Cys-Gly <=> Glycine + L-Cysteine. Cys-Gly + H2O <=> L-Cysteine + Glycine (R00899, EC 3.4.11.1, 3.4.11.2). Catalysed by leucyl aminopeptidase: MAL08_14495; aminopeptidase N: MAL08_05225.
* Glutathione <=> (5-L-Glutamyl)-L-amino acid. Glutathione + L-Amino acid <=> Cys-Gly + (5-L-Glutamyl)-L-amino acid (R01262, EC 2.3.2.2). Catalysed by gamma-glutamyltranspeptidase / glutathione hydrolase: ggt.
* Glutathione <=> R-S-Glutathione. RX + Glutathione <=> Halide + R-S-Glutathione (R03522, EC 2.5.1.18). Catalysed by glutathione S-transferase: MAL08_02295, MAL08_06780.
* R-S-Glutathione <=> R-S-Cysteinylglycine. R-S-Glutathione + H2O <=> R-S-Cysteinylglycine + L-Glutamate (R03916, EC 2.3.2.2). Catalysed by gamma-glutamyltranspeptidase / glutathione hydrolase: ggt.
* R-S-Cysteinylglycine <=> S-Substituted L-cysteine. R-S-Cysteinylglycine + H2O <=> S-Substituted L-cysteine + Glycine (R04951, EC 3.4.11.1, 3.4.11.2). Catalysed by leucyl aminopeptidase: MAL08_14495; aminopeptidase N: MAL08_05225.
* Glutathione disulfide <=> Glutathione. Hydrogen peroxide + 2 Glutathione <=> Glutathione disulfide + 2 H2O (R00274, EC 1.11.1.9). Catalysed by glutathione peroxidase: MAL08_04695, MAL08_17470.
* Nitroalkane <=> Nitrite. Ethylnitronate + Oxygen + Reduced FMN <=> Acetaldehyde + Nitrite + FMN + H2O (R00025, EC 1.13.12.16). Catalysed by nitronate monooxygenase: MAL08_12000.
* ITP <=> IMP. ITP + H2O <=> IMP + Diphosphate (R00720, EC 3.6.1.66). Catalysed by XTP/dITP diphosphohydrolase: rdgB; nucleoside triphosphate diphosphatase: mazG.
* ITP <=> IDP. ATP + IDP <=> ADP + ITP (R00722, EC 2.7.4.6). Catalysed by nucleoside-diphosphate kinase: MAL08_16890.
* Ethanol <=> Acetaldehyde. Ethanol + NAD+ <=> Acetaldehyde + NADH + H+ (R00754, EC 1.1.1.1). Catalysed by alcohol dehydrogenase, propanol-preferring: MAL08_04005.
* O-Acetyl-L-homoserine <=> L-Homocysteine. O-Acetyl-L-homoserine + Hydrogen sulfide <=> L-Homocysteine + Acetate (R01287, EC 2.5.1.49). Catalysed by O-acetylhomoserine (thiol)-lyase: MAL08_08680.
* 2-Oxosuccinamate <=> Oxaloacetate. 2-Oxosuccinamate + H2O <=> Oxaloacetate + Ammonia (R00348, EC 3.5.1.3). Catalysed by omega-amidase: MAL08_01000.
* 5-Methylcytosine <=> Thymine. 5-Methylcytosine + H2O <=> Thymine + Ammonia (R01411, EC 3.5.4.1). Catalysed by cytosine/creatinine deaminase: MAL08_17595.
* Cob(I)alamin <=> Cobamide coenzyme. ATP + Cob(I)alamin <=> Triphosphate + Cobamide coenzyme (R01492, EC 2.5.1.17). Catalysed by cob(I)alamin adenosyltransferase: MAL08_10385; cob(I)alamin adenosyltransferase: cobO.
* Deoxycytidine <=> dCMP. dCMP + H2O <=> Deoxycytidine + Orthophosphate (R01664, EC 3.1.3.5). Catalysed by 5'/3'-nucleotidase: surE.
* Pyridoxal <=> Pyridoxamine. Pyridoxamine + H2O + Oxygen <=> Pyridoxal + Ammonia + Hydrogen peroxide (R01710, EC 1.4.3.5). Catalysed by pyridoxamine 5'-phosphate oxidase: pdxH.
* Pyridoxal <=> Pyridoxine. Pyridoxine + Oxygen <=> Pyridoxal + Hydrogen peroxide (R01711, EC 1.4.3.5). Catalysed by pyridoxamine 5'-phosphate oxidase: pdxH.
* (R)-S-Lactoylglutathione <=> (R)-Lactate. (R)-S-Lactoylglutathione + H2O <=> Glutathione + (R)-Lactate (R01736, EC 3.1.2.6). Catalysed by hydroxyacylglutathione hydrolase: MAL08_09655.
* O-Acetyl-L-homoserine <=> L-Homoserine. Acetyl-CoA + L-Homoserine <=> CoA + O-Acetyl-L-homoserine (R01776, EC 2.3.1.31). Catalysed by homoserine O-acetyltransferase/O-succinyltransferase: MAL08_08685.
* O-Acetyl-L-homoserine <=> L-Homocysteine. O-Acetyl-L-homoserine + Thiosulfate + Thioredoxin + H+ <=> L-Homocysteine + Sulfite + Thioredoxin disulfide + Acetate (R02026). Catalysed by cystathionine gamma-synthase: MAL08_00530; O-acetylhomoserine (thiol)-lyase: MAL08_08680.
* Imidazole-4-acetaldehyde <=> Imidazole-4-acetate. Imidazole-4-acetaldehyde + NAD+ + H2O <=> Imidazole-4-acetate + NADH + H+ (R04065, EC 1.2.1.3). Catalysed by aldehyde dehydrogenase (NAD+): MAL08_13855.
* Nicotinamide-beta-riboside <=> Nicotinamide D-ribonucleotide. Nicotinamide D-ribonucleotide + H2O <=> Nicotinamide-beta-riboside + Orthophosphate (R02323, EC 3.1.3.5). Catalysed by 5'/3'-nucleotidase: surE.
* Nicotinamide D-ribonucleotide <=> NAD+. NAD+ + H2O <=> AMP + Nicotinamide D-ribonucleotide (R00103, EC 3.6.1.9). Catalysed by nucleoside triphosphate diphosphatase: mazG.
* Nicotinamide D-ribonucleotide <=> NAD+. ATP + Nicotinamide D-ribonucleotide <=> Diphosphate + NAD+ (R00137, EC 2.7.7.18). Catalysed by nicotinate-nucleotide adenylyltransferase: nadD.
* Deoxyuridine <=> dUMP. dUMP + H2O <=> Deoxyuridine + Orthophosphate (R02102, EC 3.1.3.5). Catalysed by 5'/3'-nucleotidase: surE.
* (R)-S-Lactoylglutathione <=> Methylglyoxal. (R)-S-Lactoylglutathione <=> Glutathione + Methylglyoxal (R02530, EC 4.4.1.5). Catalysed by lactoylglutathione lyase: MAL08_06500.
* beta-D-Fructose 6-phosphate <=> alpha-D-Glucose 6-phosphate. alpha-D-Glucose 6-phosphate <=> beta-D-Fructose 6-phosphate (R02740, EC 5.3.1.9). Catalysed by glucose-6-phosphate isomerase: MAL08_01905.
* 3-Oxoacyl-[acyl-carrier protein] <=> (3R)-3-Hydroxyacyl-[acyl-carrier protein]. (3R)-3-Hydroxyacyl-[acyl-carrier protein] + NADP+ <=> 3-Oxoacyl-[acyl-carrier protein] + NADPH + H+ (R02767, EC 1.1.1.100). Catalysed by 3-oxoacyl-[acyl-carrier protein] reductase: MAL08_00100, MAL08_03760, MAL08_09970, fabG, MAL08_18675.
* UDP-N-acetylmuramoyl-L-alanine <=> UDP-N-acetylmuramoyl-L-alanyl-D-glutamate. ATP + UDP-N-acetylmuramoyl-L-alanine + D-Glutamate <=> ADP + Orthophosphate + UDP-N-acetylmuramoyl-L-alanyl-D-glutamate (R02783, EC 6.3.2.9). Catalysed by UDP-N-acetylmuramoylalanine--D-glutamate ligase: murD (MAL08_13980).
* UDP-N-acetylmuramoyl-L-alanyl-gamma-D-glutamyl-L-lysine <=> UDPMurNAc(oyl-L-Ala-D-gamma-Glu-L-Lys-D-Ala-D-Ala). ATP + UDP-N-acetylmuramoyl-L-alanyl-gamma-D-glutamyl-L-lysine + D-Alanyl-D-alanine <=> ADP + Orthophosphate + UDPMurNAc(oyl-L-Ala-D-gamma-Glu-L-Lys-D-Ala-D-Ala) (R04573, EC 6.3.2.10). Catalysed by UDP-N-acetylmuramoyl-tripeptide--D-alanyl-D-alanine ligase: murF.
* UDPMurNAc(oyl-L-Ala-D-gamma-Glu-L-Lys-D-Ala-D-Ala) <=> MurAc(oyl-L-Ala-D-gamma-Glu-L-Lys-D-Ala-D-Ala)-diphospho-undecaprenol. UDPMurNAc(oyl-L-Ala-D-gamma-Glu-L-Lys-D-Ala-D-Ala) + di-trans,poly-cis-Undecaprenyl phosphate <=> UMP + MurAc(oyl-L-Ala-D-gamma-Glu-L-Lys-D-Ala-D-Ala)-diphospho-undecaprenol (R05629, EC 2.7.8.13). Catalysed by phospho-N-acetylmuramoyl-pentapeptide-transferase: mraY.
* MurAc(oyl-L-Ala-D-gamma-Glu-L-Lys-D-Ala-D-Ala)-diphospho-undecaprenol <=> Undecaprenyl-diphospho-N-acetylmuramoyl-(N-acetylglucosamine)-L-alanyl-gamma-D-glutamyl-L-lysyl-D-alanyl-D-alanine. MurAc(oyl-L-Ala-D-gamma-Glu-L-Lys-D-Ala-D-Ala)-diphospho-undecaprenol + UDP-N-acetyl-alpha-D-glucosamine <=> Undecaprenyl-diphospho-N-acetylmuramoyl-(N-acetylglucosamine)-L-alanyl-gamma-D-glutamyl-L-lysyl-D-alanyl-D-alanine + UDP (R05662, EC 2.4.1.227). Catalysed by UDP-N-acetylglucosamine--N-acetylmuramyl-(pentapeptide) pyrophosphoryl-undecaprenol N-acetylglucosamine transferase: MAL08_09030.
* XTP <=> Xanthosine 5'-phosphate. XTP + H2O <=> Xanthosine 5'-phosphate + Diphosphate (R02720, EC 3.6.1.66). Catalysed by XTP/dITP diphosphohydrolase: rdgB.
* Pantetheine <=> Pantetheine 4'-phosphate. ATP + Pantetheine <=> ADP + Pantetheine 4'-phosphate (R02971, EC 2.7.1.33). Catalysed by type III pantothenate kinase: MAL08_13995.
* UDP-N-acetylmuramoyl-L-alanine <=> UDP-N-acetylmuramate. ATP + UDP-N-acetylmuramate + L-Alanine <=> ADP + Orthophosphate + UDP-N-acetylmuramoyl-L-alanine (R03193, EC 6.3.2.8). Catalysed by UDP-N-acetylmuramate--alanine ligase: MAL08_09025.
* O-Acetyl-L-homoserine <=> L-Cystathionine. O-Acetyl-L-homoserine + L-Cysteine <=> L-Cystathionine + Acetate (R03217, EC 2.5.1.48). Catalysed by cystathionine gamma-synthase: MAL08_00530.
* 4-Trimethylammoniobutanal <=> 4-Trimethylammoniobutanoate. 4-Trimethylammoniobutanal + NAD+ + H2O <=> 4-Trimethylammoniobutanoate + NADH + H+ (R03283, EC 1.2.1.3). Catalysed by aldehyde dehydrogenase (NAD+): MAL08_13855.
* 3'-AMP <=> Adenosine. 3'-AMP + H2O <=> Adenosine + Orthophosphate (R01562, EC 3.1.3.6). Catalysed by 5'/3'-nucleotidase: surE.
* 3'-UMP <=> Uridine. 3'-UMP + H2O <=> Uridine + Orthophosphate (R01877, EC 3.1.3.6). Catalysed by 5'/3'-nucleotidase: surE.
* Carbamate <=> Carbamoyl phosphate. ATP + Carbamate <=> ADP + Carbamoyl phosphate (R01395, EC 6.3.5.5). Catalysed by carbamoyl-phosphate synthase large subunit: carB; carbamoyl-phosphate synthase small subunit: carA.
* D-Allose 6-phosphate <=> D-Allulose 6-phosphate (R09030, EC 5.3.1.6). Catalysed by ribose 5-phosphate isomerase B: rpiB.
* L-Selenocysteine <=> L-Alanine + Hydrogen selenide. L-Selenocysteine + Reduced acceptor <=> Hydrogen selenide + L-Alanine + Acceptor (R03599, EC 4.4.1.16). Catalysed by cysteine desulfurase / selenocysteine lyase: MAL08_02410.
* Glutaminyl-tRNA <=> L-Glutamyl-tRNA(Gln). Glutaminyl-tRNA + L-Glutamate + Orthophosphate + ADP <=> L-Glutamyl-tRNA(Gln) + L-Glutamine + ATP + H2O (R03905, EC 6.3.5.7). Catalysed by aspartyl-tRNA(Asn)/glutamyl-tRNA(Gln) amidotransferase subunit A: gatA (MAL08_11535); aspartyl-tRNA(Asn)/glutamyl-tRNA(Gln) amidotransferase subunit B: gatB (MAL08_01135); aspartyl-tRNA(Asn)/glutamyl-tRNA(Gln) amidotransferase subunit C: gatC (MAL08_11540).
* 3'-CMP <=> Cytidine. 3'-CMP + H2O <=> Cytidine + Orthophosphate (R02370, EC 3.1.3.6). Catalysed by 5'/3'-nucleotidase: surE.
* alpha-D-Galactosyl-(1->4)-beta-D-galactosyl-(1->4)-beta-D-glucosyl-(1<->1)-ceramide <=> Lactosylceramide. alpha-D-Galactosyl-(1->4)-beta-D-galactosyl-(1->4)-beta-D-glucosyl-(1<->1)-ceramide + H2O <=> D-Galactose + Lactosylceramide (R03618, EC 3.2.1.22). Catalysed by alpha-galactosidase: MAL08_05720.
* 2-Methylbut-2-enoyl-CoA <=> (S)-2-Methylbutanoyl-CoA. (S)-2-Methylbutanoyl-CoA + Acceptor <=> 2-Methylbut-2-enoyl-CoA + Reduced acceptor (R03172, EC 1.3.8.7). Catalysed by acyl-CoA dehydrogenase: MAL08_05440, MAL08_07930, MAL08_14150, MAL08_15375.
* Phenylpropanoate <=> cis-3-(Carboxy-ethyl)-3,5-cyclo-hexadiene-1,2-diol. Phenylpropanoate + Oxygen + NADH + H+ <=> cis-3-(Carboxy-ethyl)-3,5-cyclo-hexadiene-1,2-diol + NAD+ (R06782, EC 1.14.12.19). Catalysed by 3-phenylpropionate/trans-cinnamate dioxygenase ferredoxin component: MAL08_02405.
* 5-Hydroxyindoleacetaldehyde <=> 5-Hydroxyindoleacetate. 5-Hydroxyindoleacetaldehyde + NAD+ + H2O <=> 5-Hydroxyindoleacetate + H+ + NADH (R04903, EC 1.2.1.3). Catalysed by aldehyde dehydrogenase (NAD+): MAL08_13855.
* L-Selenocysteine <=> L-Selenocystathionine. O-Phosphorylhomoserine + L-Selenocysteine <=> L-Selenocystathionine + Orthophosphate (R04944, EC 2.5.1.48). Catalysed by cystathionine gamma-synthase: MAL08_00530.
* Selenohomocysteine <=> L-Selenomethionine. Selenohomocysteine + 5-Methyltetrahydropteroyltri-L-glutamate <=> L-Selenomethionine + Tetrahydropteroyltri-L-glutamate (R09365, EC 2.1.1.13). Catalysed by 5-methyltetrahydrofolate--homocysteine methyltransferase: metH.
* L-Selenomethionine <=> Selenomethionyl-tRNA(Met). ATP + L-Selenomethionine + tRNA(Met) <=> AMP + Diphosphate + Selenomethionyl-tRNA(Met) (R04773, EC 6.1.1.10). Catalysed by methionyl-tRNA synthetase: metG (MAL08_01785).
* L-Selenocysteine <=> L-Selenocystathionine. O-Succinyl-L-homoserine + L-Selenocysteine <=> L-Selenocystathionine + Succinate (R04946, EC 2.5.1.48). Catalysed by cystathionine gamma-synthase: MAL08_00530.
* Guanosine 3'-phosphate <=> Guanosine. Guanosine 3'-phosphate + H2O <=> Guanosine + Orthophosphate (R02148, EC 3.1.3.6). Catalysed by 5'/3'-nucleotidase: surE.
* trans-3-Chloroacrylic acid <=> trans-3-Chloroallyl aldehyde. trans-3-Chloroallyl aldehyde + H2O <=> trans-3-Chloroacrylic acid + 2 H+ (R05237, EC 1.2.1.3). Catalysed by aldehyde dehydrogenase (NAD+): MAL08_13855.
* trans-3-Chloroallyl aldehyde <=> trans-3-Chloro-2-propene-1-ol. trans-3-Chloro-2-propene-1-ol + NAD+ <=> trans-3-Chloroallyl aldehyde + NADH + H+ (R05233, EC 1.1.1.1). Catalysed by alcohol dehydrogenase, propanol-preferring: MAL08_04005.
* cis-3-Chloroacrylic acid <=> cis-3-Chloroallyl aldehyde. cis-3-Chloroallyl aldehyde + H2O <=> cis-3-Chloroacrylic acid + 2 H+ (R05238, EC 1.2.1.3). Catalysed by aldehyde dehydrogenase (NAD+): MAL08_13855.
* cis-3-Chloroallyl aldehyde <=> cis-3-Chloro-2-propene-1-ol. cis-3-Chloro-2-propene-1-ol + NAD+ <=> cis-3-Chloroallyl aldehyde + NADH + H+ (R05234, EC 1.1.1.1). Catalysed by alcohol dehydrogenase, propanol-preferring: MAL08_04005.
* Chloroacetic acid <=> Chloroacetaldehyde. Chloroacetaldehyde + NAD+ + H2O <=> Chloroacetic acid + NADH + H+ (R05286, EC 1.2.1.3). Catalysed by aldehyde dehydrogenase (NAD+): MAL08_13855.
* Chloroacetic acid <=> Glycolate. Chloroacetic acid + H2O <=> Glycolate + Hydrochloric acid (R05287, EC 3.8.1.2). Catalysed by 2-haloacid dehalogenase: MAL08_00385, MAL08_07100.
* Cobalt-precorrin 3 <=> Cobalt-precorrin 4. Cobalt-precorrin 3 + S-Adenosyl-L-methionine <=> Cobalt-precorrin 4 + S-Adenosyl-L-homocysteine (R05809, EC 2.1.1.131). Catalysed by precorrin-3B C17-methyltransferase / cobalt-factor III methyltransferase: cobJ.
* (R)-Lipoate <=> Lipoyl-AMP. ATP + (R)-Lipoate <=> Diphosphate + Lipoyl-AMP (R07770, EC 6.3.1.20). Catalysed by lipoate---protein ligase: MAL08_06470.
* (S)-2-Aminobutanoate <=> 2-Oxobutanoate. (S)-2-Aminobutanoate + 2-Oxoglutarate <=> 2-Oxobutanoate + L-Glutamate (R10991, EC 2.6.1.42). Catalysed by branched-chain amino acid aminotransferase: MAL08_17705.
* (S)-2-Aminobutanoate <=> gamma-L-Glutamyl-L-2-aminobutyrate. ATP + L-Glutamate + (S)-2-Aminobutanoate <=> ADP + Orthophosphate + gamma-L-Glutamyl-L-2-aminobutyrate (R10993, EC 6.3.2.2). Catalysed by glutamate---cysteine ligase: gshA.
* (R)-Lipoate <=> Enzyme N6-(lipoyl)lysine. ATP + (R)-Lipoate + [Lipoyl-carrier protein]-L-lysine <=> Protein N6-(lipoyl)lysine + AMP + Diphosphate (R11143, EC 6.3.1.20). Catalysed by lipoate---protein ligase: MAL08_06470.
* Isomaltose <=> D-Glucose. Isomaltose + H2O <=> alpha-D-Glucose + D-Glucose (R01718, EC 3.2.1.10). Catalysed by oligo-1,6-glucosidase: MAL08_07060.
* H. pylori KDO2-lipid IVA <=> Stearoyl-KDO2-lipid IVA. Octadecanoyl-[acyl-carrier protein] + H. pylori KDO2-lipid IVA <=> Stearoyl-KDO2-lipid IVA + Acyl-carrier protein (R12193, EC 2.3.1.-). Catalysed by Kdo2-lipid IVA lauroyltransferase/acyltransferase: MAL08_16230.
* Acyl-[acyl-carrier protein] <=> Acyl phosphate. Acyl-[acyl-carrier protein] + Orthophosphate <=> Acyl phosphate + Acyl-carrier protein (R12240, EC 2.3.1.274). Catalysed by phosphate acyltransferase: plsX (MAL08_06165).
* (R)-Lipoate <=> Lipoylprotein. ATP + (R)-Lipoate + Glycine cleavage system H <=> Lipoylprotein + AMP + Diphosphate (R12433, EC 6.3.1.20). Catalysed by lipoate---protein ligase: MAL08_06470.
* Dihydrolipoate <=> Dihydrolipoyl-AMP. ATP + Dihydrolipoate <=> Dihydrolipoyl-AMP + Diphosphate (R12434). Catalysed by lipoate---protein ligase: MAL08_06470.
* Acyl-[acyl-carrier protein] + Malonyl-[acyl-carrier protein] <=> 3-Oxoacyl-[acyl-carrier protein] + CO2 + Acyl-carrier protein (R02768, EC 2.3.1.179). Catalysed by 3-oxoacyl-[acyl-carrier-protein] synthase II: MAL08_11895.

[Other genes on the map]
* ccoN (MAL08_11395): cytochrome-c oxidase, cbb3-type subunit I [K00404; EC 7.1.1.9]
* MAL08_11400: cbb3-type cytochrome c oxidase subunit II [K00405]
* MAL08_11410: c-type cytochrome [K00406]
* MAL08_18625: acyl-CoA desaturase [K00507; EC 1.14.19.1]
* atpB (MAL08_12240): F0F1 ATP synthase subunit A [K02108]
* MAL08_12230: F0F1 ATP synthase subunit B [K02109]
* MAL08_12235: ATP synthase F0 subunit C [K02110]
* atpA (MAL08_12220): F0F1 ATP synthase subunit alpha [K02111; EC 7.1.2.2, 7.2.2.1]
* atpD (MAL08_12210): F0F1 ATP synthase subunit beta [K02112; EC 7.1.2.2, 7.2.2.1]
* atpH (MAL08_12225): ATP synthase F1 subunit delta [K02113]
* atpC (MAL08_12205): ATP synthase F1 subunit epsilon [K02114]
* atpG (MAL08_12215): ATP synthase F1 subunit gamma [K02115]
* ctaD (MAL08_01080): cytochrome c oxidase subunit I [K02274; EC 7.1.1.9]
* coxB (MAL08_01075): cytochrome c oxidase subunit II [K02275; EC 7.1.1.9]
* MAL08_01085: cytochrome c oxidase subunit 3 family protein [K02276; EC 7.1.1.9]
* MAL08_16275: cytochrome C oxidase subunit IV family protein [K02277; EC 7.1.1.9]
* MAL08_17585: ferredoxin-NADP reductase [K02641; EC 1.18.1.2]
* MAL08_06575: glycosyltransferase family 9 protein [K02843; EC 2.4.99.24]
* MAL08_15230: transpeptidase family protein [K03587; EC 3.4.16.4]
* MAL08_17865: NAD(P)/FAD-dependent oxidoreductase [K03885; EC 1.6.5.9]
* MAL08_05075: PBP1A family penicillin-binding protein [K05366; EC 2.4.99.28, 3.4.16.4]
* MAL08_06005: PBP1A family penicillin-binding protein [K05366; EC 2.4.99.28, 3.4.16.4]
* pbpC (MAL08_09325): penicillin-binding protein 1C [K05367; EC 2.4.99.28]
* mrdA (MAL08_12130): penicillin-binding protein 2 [K05515; EC 3.4.16.4]
* MAL08_05615: alpha-glucosidase [K15922; EC 3.2.1.199]

[Modules complete in this genome]
* Lysine biosynthesis, DAP aminotransferase pathway, aspartate => lysine (M00527)
* Valine/isoleucine biosynthesis, pyruvate => valine / 2-oxobutanoate => isoleucine (M00019)
* Serine biosynthesis, glycerate-3P => serine (M00020)
* Cysteine biosynthesis, serine => cysteine (M00021)
* Tryptophan biosynthesis, chorismate => tryptophan (M00023)
* Ornithine biosynthesis, glutamate => ornithine (M00028)
* De novo purine biosynthesis, PRPP + glutamine => IMP (M00048)
* Adenine ribonucleotide biosynthesis, IMP => ADP,ATP (M00049)
* Guanine ribonucleotide biosynthesis, IMP => GDP,GTP (M00050)
* Pyrimidine ribonucleotide biosynthesis, UMP => UDP/UTP,CDP/CTP (M00052)
* beta-Oxidation, acyl-CoA synthesis (M00086)
* CMP-KDO biosynthesis, ribulose-5P => CMP-KDO (M00063)
* NADH:quinone oxidoreductase, prokaryotes (M00144)
* Citrate cycle, first carbon oxidation, oxaloacetate => 2-oxoglutarate (M00010)
* Citrate cycle, second carbon oxidation, 2-oxoglutarate => oxaloacetate (M00011)
* Glycolysis, core module involving three-carbon compounds (M00002)
* Gluconeogenesis, oxaloacetate => fructose-6P (M00003)
* PRPP biosynthesis, ribose-5P => PRPP (M00005)
* Glycolysis (Embden-Meyerhof pathway), glucose => pyruvate (M00001)
* NAD biosynthesis, aspartate => quinolinate => NAD (M00115)
* Pantothenate biosynthesis, valine/L-aspartate => pantothenate (M00119)
* Pentose phosphate pathway, non-oxidative phase, fructose-6P => ribose-5P (M00007)
* Citrate cycle (TCA cycle, Krebs cycle) (M00009)
* Proline biosynthesis, glutamate => proline (M00015)
* Threonine biosynthesis, aspartate => homoserine => threonine (M00018)
* Coenzyme A biosynthesis, pantothenate => CoA (M00120)
* Cobalamin biosynthesis, cobyrinate a,c-diamide => cobalamin (M00122)
* Biotin biosynthesis, pimeloyl-ACP/CoA => biotin (M00123)
* Isoleucine biosynthesis, pyruvate => 2-oxobutanoate (M00535)
* Cytochrome c oxidase, prokaryotes (M00155)
* UDP-Glc biosynthesis, Glc => UDP-Glc (M00549)
* Glycine cleavage system (M00621)
* F-type ATPase, prokaryotes and chloroplasts (M00157)
* Leucine biosynthesis, 2-oxoisovalerate => 2-oxoisocaproate (M00432)
* Pyruvate oxidation, pyruvate => acetyl-CoA (M00307)
* Phosphatidylethanolamine (PE) biosynthesis, PA => PS => PE (M00093)
* dTDP-L-Rha biosynthesis, Glc-1P => dTDP-L-Rha (M00793)
* Lipoic acid biosynthesis, plants and bacteria, octanoyl-ACP => dihydrolipoyl-E2/H (M00881)
* UDP-L-FucNAc biosynthesis, UDP-GlcNAc => UDP-L-FucNAc (M00923)
* Thiamine salvage pathway, HMP/HET => TMP (M00899)
* GDP-L-Fuc biosynthesis, GDP-Man => GDP-L-Fuc (M01016)
* PreQ1 biosynthesis, GTP => 7-Aminomethyl-7-deazaguanine (M00988)
* GDP-Man biosynthesis, Fru-6P => GDP-Man (M01000)
* GDP-D-Rha biosynthesis, GDP-Man => GDP-D-Rha (M01018)
